One subsystem of Oscillatoria-nigro-viridis (paromita98/RECONSTRUCTION-OF-GENOME-SCALE-METABOLIC-MODEL), a genome-scale metabolic model of an organism or community that the file does not name: 14 reactions and 2 genes.

- ATP + 2'-Deoxy-5-hydroxymethylcytidine-5'-diphosphate ⇌ ADP + 2'-Deoxy-5-hydroxymethylcytidine-5'-triphosphate in the cytosol. ATP:2'-deoxy-5-hydroxymethylcytidine-5'-diphosphate phosphotransferase (EC 2.7.4.6), no gene assigned.
- ATP + UDP ⇌ ADP + UTP in the cytosol. ATP:UDP phosphotransferase (EC 2.7.4.6), no gene assigned.
- ATP + GDP ⇌ ADP + GTP in the cytosol. ATP:GDP phosphotransferase (EC 2.7.4.6), no gene assigned.
- ATP + NDP ⇌ ADP + NTP in the cytosol. ATP:nucleoside-diphosphate phosphotransferase (EC 2.7.4.6), no gene assigned.
- H+ + ATP + CMP → ADP + CDP in the cytosol. ATP:CMP phosphotransferase (EC 2.7.4.14, 2.7.4.25), encoded by NC_019729_1_2600963_2599362 or NC_019729_1_7419212_7419910.
- ATP + CDP ⇌ ADP + CTP in the cytosol. ATP:CDP phosphotransferase (EC 2.7.4.6), no gene assigned.
- ATP + IDP ⇌ ADP + ITP in the cytosol. ATP:IDP phosphotransferase (EC 2.7.4.6), no gene assigned.
- ATP + dADP ⇌ ADP + dATP in the cytosol. ATP:dADP phosphotransferase (EC 2.7.4.6), no gene assigned.
- H+ + ATP + dCMP ⇌ ADP + dCDP in the cytosol. ATP:dCMP phosphotransferase (EC 2.7.4.14, 2.7.4.25), encoded by NC_019729_1_2600963_2599362 or NC_019729_1_7419212_7419910.
- ATP + dCDP ⇌ ADP + dCTP in the cytosol. ATP:dCDP phosphotransferase (EC 2.7.4.6), no gene assigned.
- ATP + dGDP ⇌ ADP + dGTP in the cytosol. ATP:dGDP phosphotransferase (EC 2.7.4.6), no gene assigned.
- ATP + dTDP ⇌ ADP + TTP in the cytosol. ATP:dTDP phosphotransferase (EC 2.7.4.6), no gene assigned.
- ATP + dUDP ⇌ ADP + dUTP in the cytosol. ATP:dUDP phosphotransferase (EC 2.7.4.6), no gene assigned.
- ATP + dIDP ⇌ ADP + dITP in the cytosol. ATP:dIDP phosphotransferase (EC 2.7.4.6), no gene assigned.

Subsystem: CMP phosphorylation